AGORA 1.03 Citrobacter freundii UCI 31: Pentose phosphate pathway
Organism: Citrobacter freundii UCI 31
27 reactions and 31 genes.

1. 5-dehydro-D-gluconate reductase, EC 1.1.1, 1.1.1.69
   5-Dehydro-D-gluconate + H+ + NADPH <-> D-gluconate + NADP+  (cytosol)
   Genes: g.212102.CDS.997

2. Gluconate dehydratase
   D-gluconate -> 2-Dehydro-3-deoxy-D-gluconate + H2O  (cytosol)
   Genes: g.212102.CDS.1261

3. gluconokinase, EC 2.7.1.12
   ATP + D-gluconate -> 6-Phospho-D-gluconate + ADP + H+  (cytosol)
   Genes: (g.212102.CDS.4786 or g.212102.CDS.469) or (g.212102.CDS.469 or g.212102.CDS.4786)

4. 6-phosphogluconate dehydratase, EC 4.2.1.12
   6-Phospho-D-gluconate -> 2-Dehydro-3-deoxy-D-gluconate 6-phosphate + H2O  (cytosol)
   Genes: g.212102.CDS.2906

5. 2-dehydro-3-deoxy-phosphogluconate aldolase, EC 4.1.2.14, 4.1.2.55
   2-Dehydro-3-deoxy-D-gluconate 6-phosphate -> Glyceraldehyde 3-phosphate + pyruvate  (cytosol)

6. 2-Deoxy-D-ribose-5-phosphate acetaldehyde-lyase
   2-deoxy-D-ribose 5-phosphate(2-) <-> acetaldehyde + Glyceraldehyde 3-phosphate  (cytosol)
   Genes: g.212102.CDS.958

7. Transaldolase, EC 2.2.1.2
   Glyceraldehyde 3-phosphate + Sedoheptulose 7-phosphate <-> D-Erythrose 4-phosphate + D-Fructose 6-phosphate  (cytosol)
   Genes: g.212102.CDS.1856 or g.212102.CDS.973 or g.212102.CDS.4636

8. Sedoheptulose 1,7-bisphosphate D-glyceraldehyde-3-phosphate-lyase, EC 4.1.2, 4.1.2.13
   Sedoheptulose 1,7-bisphosphate <-> Dihydroxyacetone phosphate + D-Erythrose 4-phosphate  (cytosol)
   Genes: g.212102.CDS.3452 or g.212102.CDS.2533

9. Transketolase, EC 2.2.1.1
   D-Erythrose 4-phosphate + D-xylulose 5-phosphate(2-) <-> D-Fructose 6-phosphate + Glyceraldehyde 3-phosphate  (cytosol)
   Genes: g.212102.CDS.2104 or g.212102.CDS.3399

10. Transketolase, EC 2.2.1.1
   alpha-D-Ribose 5-phosphate + D-xylulose 5-phosphate(2-) <-> Glyceraldehyde 3-phosphate + Sedoheptulose 7-phosphate  (cytosol)
   Genes: g.212102.CDS.2104 or g.212102.CDS.3399

11. ATPSedoheptulose 7-phosphate 1-phosphotransferase, EC 2.7.1, 2.7.1.11
   ATP + Sedoheptulose 7-phosphate -> ADP + H+ + Sedoheptulose 1,7-bisphosphate  (cytosol)
   Genes: g.212102.CDS.4658

12. Phosphogluconate Dehydrogenase, EC 1.1.1.351, 1.1.1.44
   6-Phospho-D-gluconate + NADP+ -> CO2 + NADPH + D-ribulose 5-phosphate(2-)  (cytosol)
   Genes: g.212102.CDS.2845

13. Ribulose 5-Phosphate 3-Epimerase, EC 5.1.3.1
   D-ribulose 5-phosphate(2-) <-> D-xylulose 5-phosphate(2-)  (cytosol)
   Genes: g.212102.CDS.4652

14. Ribose-5-Phosphate Isomerase, EC 5.3.1.6
   alpha-D-Ribose 5-phosphate <-> D-ribulose 5-phosphate(2-)  (cytosol)
   Genes: g.212102.CDS.3208

15. phosphogluconate dehydrogenase, NAD-dependent
   6-Phospho-D-gluconate + NAD+ -> CO2 + NADH + D-ribulose 5-phosphate(2-)  (cytosol)
   Genes: g.212102.CDS.2845

16. Deoxyribokinase, EC 2.7.1.15
   ATP + 2-deoxy-D-ribose -> 2-deoxy-D-ribose 5-phosphate(2-) + ADP + H+  (cytosol)
   Genes: g.212102.CDS.4367

17. 2-Deoxy-D-Ribose 1-Phosphate 1, 5-Phosphomutase Ec:5.4.2.7
   2-Deoxy-D-ribose 1-phosphate <-> 2-deoxy-D-ribose 5-phosphate(2-)  (cytosol)
   Genes: g.212102.CDS.463 or g.212102.CDS.801

18. beta-D-Glucose-6-phosphateNADP+ 1-oxoreductase, EC 1.1.1.363, 1.1.1.49
   beta-D-glucose 6-phosphate + NADP+ <-> 6-phospho-D-glucono-1,5-lactone + H+ + NADPH  (cytosol)
   Genes: g.212102.CDS.2484

19. Glucose 6-Phosphate Dehydrogenase, EC 1.1.1.363, 1.1.1.49
   D-Glucose 6-phosphate + NADP+ <-> 6-phospho-D-glucono-1,5-lactone + H+ + NADPH  (cytosol)
   Genes: g.212102.CDS.2484

20. 6-Phosphogluconolactonase, EC 3.1.1.31
   6-phospho-D-glucono-1,5-lactone + H2O -> 6-Phospho-D-gluconate + H+  (cytosol)
   Genes: g.212102.CDS.1468

21. Glucose dehydrogenase (ubiquinone-8 as acceptor)
   D-glucose [extracellular space] + H2O [extracellular space] + Ubiquinone-8 [cytosol] -> D-gluconate [extracellular space] + H+ [extracellular space] + Ubiquinol-8 [cytosol]
   Genes: g.212102.CDS.1219

22. Phosphopentomutase, EC 5.4.2, 5.4.2.2, 5.4.2.7
   alpha-D-Ribose 1-phosphate <-> alpha-D-Ribose 5-phosphate  (cytosol)
   Genes: g.212102.CDS.463 or g.212102.CDS.2859 or g.212102.CDS.801

23. Phosphoribosylpyrophosphate Synthetase, EC 2.7.6.1
   ATP + alpha-D-Ribose 5-phosphate <-> AMP + H+ + 5-Phospho-alpha-D-ribose 1-diphosphate  (cytosol)
   Genes: g.212102.CDS.2716 or g.212102.CDS.4052

24. Ribokinase, EC 2.7.1.15
   ATP + D-ribose -> ADP + H+ + alpha-D-Ribose 5-phosphate  (cytosol)
   Genes: g.212102.CDS.4367

25. D-Ribulokinase
   ATP + D-ribulose -> ADP + H+ + D-ribulose 5-phosphate(2-)  (cytosol)
   Genes: g.212102.CDS.617 or (g.212102.CDS.3402 or g.212102.CDS.3400) or g.212102.CDS.2084

26. L-ribulokinase (L-ribulose), EC 2.7.1.16
   ATP + L-Ribulose -> ADP + H+ + L-Ribulose 5-phosphate  (cytosol)
   Genes: g.212102.CDS.617

27. Xylulokinase, EC 2.7.1.17
   ATP + D-xylulose -> ADP + H+ + D-xylulose 5-phosphate(2-)  (cytosol)
   Genes: g.212102.CDS.4874